A KEGG organism pathway
Organism: Corynebacterium pseudotuberculosis 31 (Prokaryotes > Bacteria > Actinomycetota > Corynebacterium)
The steps and any description are KEGG's general ones. This genome's genes are matched to them by orthology.

## Reaction sequence 1
(1) Pyruvate + Thiamin diphosphate => 2-(alpha-Hydroxyethyl)thiamine diphosphate. Pyruvate + Thiamin diphosphate <=> 2-(alpha-Hydroxyethyl)thiamine diphosphate + CO2 (R00014, EC 1.2.4.1). Catalysed by pyruvate dehydrogenase E1 component: aceE (CP31_07875).
(2) 2-(alpha-Hydroxyethyl)thiamine diphosphate + Enzyme N6-(lipoyl)lysine <=> [Dihydrolipoyllysine-residue acetyltransferase] S-acetyldihydrolipoyllysine + Thiamin diphosphate (R03270, EC 1.2.4.1). Catalysed by pyruvate dehydrogenase E1 component: aceE.
(3) [Dihydrolipoyllysine-residue acetyltransferase] S-acetyldihydrolipoyllysine <=> Acetyl-CoA + Enzyme N6-(dihydrolipoyl)lysine. Acetyl-CoA + Enzyme N6-(dihydrolipoyl)lysine <=> CoA + [Dihydrolipoyllysine-residue acetyltransferase] S-acetyldihydrolipoyllysine (R02569, EC 2.3.1.12). Catalysed by pyruvate dehydrogenase E2 component (dihydrolipoyllysine-residue acetyltransferase): sucB (CP31_07630).
Alternative to steps 1-3: Pyruvate => Acetyl-CoA. Pyruvate + CoA + NAD+ <=> Acetyl-CoA + CO2 + NADH + H+ (R00209, EC 1.2.1.104). Catalysed by pyruvate dehydrogenase E1 component: aceE; dihydrolipoyl dehydrogenase: lpdA (CP31_01510); pyruvate dehydrogenase E2 component (dihydrolipoyllysine-residue acetyltransferase): sucB.
(4) Enzyme N6-(dihydrolipoyl)lysine <=> Enzyme N6-(lipoyl)lysine. Enzyme N6-(dihydrolipoyl)lysine + NAD+ <=> Enzyme N6-(lipoyl)lysine + NADH + H+ (R07618, EC 1.8.1.4). Catalysed by dihydrolipoyl dehydrogenase: lpdA.

## Reaction sequence 2
(1) Acetyl-CoA <=> Acetyl phosphate. Acetyl-CoA + Orthophosphate <=> CoA + Acetyl phosphate (R00230, EC 2.3.1.8). Catalysed by phosphate acetyltransferase: CP31_09700.
(2) Acetyl phosphate <=> Acetate. ATP + Acetate <=> ADP + Acetyl phosphate (R00315, EC 2.7.2.1). Catalysed by acetate kinase: CP31_09695.

## Reaction sequence 3
(1) Phosphoenolpyruvate + CO2 => Oxaloacetate. Orthophosphate + Oxaloacetate <=> H2O + Phosphoenolpyruvate + CO2 (R00345, EC 4.1.1.31). Catalysed by phosphoenolpyruvate carboxylase: CP31_05950.
(2) Oxaloacetate <=> (S)-Malate. (S)-Malate + NAD+ <=> Oxaloacetate + NADH + H+ (R00342, EC 1.1.1.37). Catalysed by malate dehydrogenase: CP31_08345.

## Further reactions
Phosphoenolpyruvate => Pyruvate. ATP + Pyruvate <=> ADP + Phosphoenolpyruvate (R00200, EC 2.7.1.40). Catalysed by pyruvate kinase: pyk (CP31_07200).
Acetyl phosphate => Acetate. Acetyl phosphate + H2O <=> Acetate + Orthophosphate (R00317, EC 3.6.1.7). Catalysed by acylphosphatase: CP31_07120.
Acetyl-CoA + Formate <=> Pyruvate. Acetyl-CoA + Formate <=> CoA + Pyruvate (R00212, EC 2.3.1.54). Catalysed by formate C-acetyltransferase: pflB (CP31_01570).
Pyruvate => Oxaloacetate. ATP + Pyruvate + HCO3- <=> ADP + Orthophosphate + Oxaloacetate (R00344, EC 6.4.1.1). Catalysed by pyruvate carboxylase: CP31_02765.
Pyruvate => Acetate. Pyruvate + Ubiquinone + H2O <=> Acetate + Ubiquinol + CO2 (R03145, EC 1.2.5.1). Catalysed by pyruvate dehydrogenase (quinone): CP31_09270.
Acetate <=> Acetyl-CoA. Succinyl-CoA + Acetate <=> Acetyl-CoA + Succinate (R10343, EC 2.8.3.18). Catalysed by succinyl-CoA:acetate CoA-transferase: CP31_09065.
Acetyl-CoA => Malonyl-CoA. ATP + Acetyl-CoA + HCO3- <=> ADP + Orthophosphate + Malonyl-CoA (R00742, EC 6.4.1.2). Catalysed by acetyl-CoA/propionyl-CoA/long-chain acyl-CoA carboxylase, biotin carboxylase, biotin carboxyl carrier protein: CP31_02780.
Acetyl-CoA => alpha-Isopropylmalate. alpha-Isopropylmalate + CoA <=> Acetyl-CoA + 3-Methyl-2-oxobutanoic acid + H2O (R01213, EC 2.3.3.13). Catalysed by 2-isopropylmalate synthase: leuA (CP31_01130).
Phosphoenolpyruvate => Pyruvate. Nucleoside triphosphate + Pyruvate <=> NDP + Phosphoenolpyruvate (R02320, EC 2.7.1.40). Catalysed by pyruvate kinase: pyk.
Oxaloacetate <=> Phosphoenolpyruvate. GTP + Oxaloacetate <=> GDP + Phosphoenolpyruvate + CO2 (R00431, EC 4.1.1.32). Catalysed by phosphoenolpyruvate carboxykinase (GTP): CP31_10250.
Oxaloacetate <=> Phosphoenolpyruvate. ITP + Oxaloacetate <=> IDP + Phosphoenolpyruvate + CO2 (R00726, EC 4.1.1.32). Catalysed by phosphoenolpyruvate carboxykinase (GTP): CP31_10250.
(S)-Malate <=> Fumarate. (S)-Malate <=> Fumarate + H2O (R01082, EC 4.2.1.2). Catalysed by fumarate hydratase, class II: CP31_04070.
(S)-Malate <=> Oxaloacetate. (S)-Malate + FAD <=> Oxaloacetate + FADH2 (R01257, EC 1.1.5.4). Catalysed by malate dehydrogenase (quinone): mqo (CP31_06920).
(S)-Lactate <=> Pyruvate. (S)-Lactate + NAD+ <=> Pyruvate + NADH + H+ (R00703, EC 1.1.1.27). Catalysed by L-lactate dehydrogenase: CP31_01820, CP31_10500.
Acetaldehyde <=> Acetate. Acetaldehyde + NADP+ + H2O <=> Acetate + NADPH + H+ (R00711, EC 1.2.1.-). Catalysed by aldehyde dehydrogenase: CP31_09995.
Ethanol <=> Acetaldehyde. Ethanol + NAD+ <=> Acetaldehyde + NADH + H+ (R00754, EC 1.1.1.1). Catalysed by alcohol dehydrogenase, propanol-preferring: adhP (CP31_09990).
(R)-S-Lactoylglutathione => (R)-Lactate. (R)-S-Lactoylglutathione + H2O <=> Glutathione + (R)-Lactate (R01736, EC 3.1.2.6). Catalysed by hydroxyacylglutathione hydrolase: CP31_06245.

## Compounds on the reference map, across all species
Pyruvate; Acetyl-CoA; Acetate; Oxaloacetate; Succinate; Formate; Thiamin diphosphate; Phosphoenolpyruvate; Malonyl-CoA; Acetaldehyde; Fumarate; (S)-Malate; (S)-Lactate; Acetyl phosphate; (R)-Lactate; Acetoacetyl-CoA; (S)-Lactaldehyde; Ethanol; Methylglyoxal; (R)-Lactaldehyde; (R)-2-Hydroxybutane-1,2,4-tricarboxylate; (R)-2-Ethylmalate; alpha-Isopropylmalate; Acetylenedicarboxylate; (R)-S-Lactoylglutathione; 2-Hydroxyethylenedicarboxylate; 2-(alpha-Hydroxyethyl)thiamine diphosphate; Acetyl adenylate; 2-Propylmalate; Enzyme N6-(lipoyl)lysine; Enzyme N6-(dihydrolipoyl)lysine; [Dihydrolipoyllysine-residue acetyltransferase] S-acetyldihydrolipoyllysine

Name of this pathway: Pyruvate metabolism - Corynebacterium pseudotuberculosis 31
KEGG pathway cop00620
Class: Metabolism > Carbohydrate metabolism

## Modules complete in this genome
Phosphate acetyltransferase-acetate kinase pathway, acetyl-CoA => acetate (M00579)
CAM (Crassulacean acid metabolism), dark (M00168)
Pyruvate oxidation, pyruvate => acetyl-CoA (M00307)

## Related pathways
Glycolysis / Gluconeogenesis; Citrate cycle (TCA cycle); Fatty acid biosynthesis; Alanine, aspartate and glutamate metabolism; Glycine, serine and threonine metabolism; Valine, leucine and isoleucine biosynthesis; Lysine biosynthesis; Glyoxylate and dicarboxylate metabolism; Propanoate metabolism; Butanoate metabolism; Nicotinate and nicotinamide metabolism
